One subsystem of S. cerevisiae genome-scale model (biosustain/cameo), a genome-scale metabolic model of Saccharomyces cerevisiae S288C: 7 reactions and 10 genes.

- ATP_C10H16N5O13P3 + 5-oxoproline ⇌ L-glutamate_C5H9NO4 + phosphate_H3O4P in the cytoplasm. 5-oxo-L-proline amidohydrolase (ATP-hydrolysing) (EC 3.5.2.9), encoded by OXP1 [YKL215C].
- ATP_C10H16N5O13P3 + L-cysteine_C3H7NO2S + L-glutamate_C5H9NO4 → ADP_C10H15N5O10P2 + gamma-L-glutamyl-L-cysteine_C8H14N2O5S + phosphate_H3O4P in the cytoplasm. Glutamate--cysteine ligase (EC 6.3.2.2), encoded by GSH1 [YJL101C].
- ATP_C10H16N5O13P3 + gamma-L-glutamyl-L-cysteine_C8H14N2O5S + glycine_C2H5NO2 → ADP_C10H15N5O10P2 + glutathione_C10H17N3O6S + phosphate_H3O4P in the cytoplasm. Glutathione synthetase (EC 6.3.2.3), encoded by GSH2 [YOL049W].
- L-alanine_C3H7NO2 + glutathione_C10H17N3O6S → L-cysteinylglycine_C5H10N2O3S + R-S-alanylglycine_C5H9N2O3SR in the cytoplasm. Gamma-glutamyltransferase (EC 2.3.2.2), encoded by ECM38 [YLR299W].
- L-cysteinylglycine_C5H10N2O3S ⇌ L-cysteine_C3H7NO2S + glycine_C2H5NO2 in the cytoplasm. L-cysteinylglycine dipeptidase, encoded by AAP1 [YHR047C] or APE2 [YKL158W].
- 2 glutathione_C10H17N3O6S + hydrogen peroxide_H2O2 ⇌ oxidized glutathione_C20H32N6O12S2 in the cytoplasm. Glutathione peroxidase 1 (EC 1.11.1.9), encoded by GPX2 [YBR244W] or HYR1 [YIR037W] or GPX1 [YKL026C].
- NADPH_C21H30N7O17P3 + oxidized glutathione_C20H32N6O12S2 → NADP(+)_C21H28N7O17P3 + 2 glutathione_C10H17N3O6S in the cytoplasm. Glutathione reductase (EC 1.8.1.7), encoded by GLR1 [YPL091W].

Subsystem: Glutathione metabolism